A KEGG organism pathway
Organism: Bacillus sp. PVC-6B
Derived from the reference map by orthology, which does not show that the pathway is active here.
Only part of this genome's gene assignments is listed here.

## Reaction sequence 1 (genes listed for only part of it)
(1) D-Ribulose 5-phosphate + Formaldehyde <=> D-arabino-Hex-3-ulose 6-phosphate (R05338, EC 4.1.2.43). Catalysed by 3-hexulose-6-phosphate synthase: hxlA (ACLOAS_11935).
(2) D-arabino-Hex-3-ulose 6-phosphate <=> D-Fructose 6-phosphate. Reaction R05339.
(3) D-Fructose 6-phosphate <=> D-Fructose 1,6-bisphosphate. ATP + D-Fructose 6-phosphate <=> ADP + D-Fructose 1,6-bisphosphate (R00756, EC 2.7.1.11). Catalysed by 6-phosphofructokinase 1: pfkA (ACLOAS_13065).
(4) D-Fructose 1,6-bisphosphate <=> D-Glyceraldehyde 3-phosphate. Reaction R01068.

## Further reactions
- Pyruvate => (S)-2-Acetolactate. (S)-2-Acetolactate + CO2 <=> 2 Pyruvate (R00226, EC 2.2.1.6). Catalysed by acetolactate synthase I/III small subunit: ilvN (ACLOAS_12615).
- 2-Oxobutanoate => (S)-2-Aceto-2-hydroxybutanoate. Pyruvate + 2-Oxobutanoate <=> (S)-2-Aceto-2-hydroxybutanoate + CO2 (R08648, EC 2.2.1.6). Catalysed by acetolactate synthase I/III small subunit: ilvN.
- (2S,4S)-4-Hydroxy-2,3,4,5-tetrahydrodipicolinate => 2,3,4,5-Tetrahydrodipicolinate. 2,3,4,5-Tetrahydrodipicolinate + NAD+ + H2O <=> (2S,4S)-4-Hydroxy-2,3,4,5-tetrahydrodipicolinate + NADH + H+ (R04198, EC 1.17.1.8). Catalysed by 4-hydroxy-tetrahydrodipicolinate reductase: dapB (ACLOAS_10160).
- (2S,4S)-4-Hydroxy-2,3,4,5-tetrahydrodipicolinate => 2,3,4,5-Tetrahydrodipicolinate. 2,3,4,5-Tetrahydrodipicolinate + NADP+ + H2O <=> (2S,4S)-4-Hydroxy-2,3,4,5-tetrahydrodipicolinate + NADPH + H+ (R04199, EC 1.17.1.8). Catalysed by 4-hydroxy-tetrahydrodipicolinate reductase: dapB.
- L-Cystathionine => L-Homocysteine. L-Cystathionine + H2O <=> L-Homocysteine + Ammonia + Pyruvate (R01286, EC 4.4.1.13). Catalysed by cysteine-S-conjugate beta-lyase: metC (ACLOAS_05385).
- 2-Dehydro-3-deoxy-D-arabino-heptonate 7-phosphate => 3-Dehydroquinate. 2-Dehydro-3-deoxy-D-arabino-heptonate 7-phosphate <=> 3-Dehydroquinate + Orthophosphate (R03083, EC 4.2.3.4). Catalysed by 3-dehydroquinate synthase: aroB (ACLOAS_10265).
- Glycerone phosphate <=> D-Glyceraldehyde 3-phosphate. D-Glyceraldehyde 3-phosphate <=> Glycerone phosphate (R01015, EC 5.3.1.1). Catalysed by triosephosphate isomerase (TIM): tpiA (ACLOAS_15575).
- Phosphoenolpyruvate => Pyruvate. ATP + Pyruvate <=> ADP + Phosphoenolpyruvate (R00200, EC 2.7.1.40). Catalysed by pyruvate kinase: pyk (ACLOAS_13060).
- L-Threonine => 2-Oxobutanoate. L-Threonine <=> 2-Oxobutanoate + Ammonia (R00996, EC 4.3.1.19). Catalysed by threonine dehydratase: ilvA (ACLOAS_09815).
- S-Adenosyl-L-homocysteine => S-Ribosyl-L-homocysteine. S-Adenosyl-L-homocysteine + H2O <=> S-Ribosyl-L-homocysteine + Adenine (R00194, EC 3.2.2.9). Catalysed by adenosylhomocysteine nucleosidase: mtnN (ACLOAS_12065).
- Phenylpyruvate => L-Phenylalanine. L-Phenylalanine + 2-Oxoglutarate <=> Phenylpyruvate + L-Glutamate (R00694, EC 2.6.1.9). Catalysed by histidinol-phosphate aminotransferase: hisC (ACLOAS_10225).
- 3-(4-Hydroxyphenyl)pyruvate => L-Tyrosine. L-Tyrosine + 2-Oxoglutarate <=> 3-(4-Hydroxyphenyl)pyruvate + L-Glutamate (R00734, EC 2.6.1.9). Catalysed by histidinol-phosphate aminotransferase: hisC.
- L-Serine => O-Acetyl-L-serine. L-Serine + Acetyl-CoA <=> O-Acetyl-L-serine + CoA (R00586, EC 2.3.1.30). Catalysed by serine O-acetyltransferase: cysE (ACLOAS_00620).
- 3-(Imidazol-4-yl)-2-oxopropyl phosphate => L-Histidinol phosphate. L-Histidinol phosphate + 2-Oxoglutarate <=> 3-(Imidazol-4-yl)-2-oxopropyl phosphate + L-Glutamate (R03243, EC 2.6.1.9). Catalysed by histidinol-phosphate aminotransferase: hisC.
- Pyruvate => Oxaloacetate. ATP + Pyruvate + HCO3- <=> ADP + Orthophosphate + Oxaloacetate (R00344, EC 6.4.1.1). Catalysed by pyruvate carboxylase: pyc (ACLOAS_06665).
- L-Glutamine => L-Glutamate. 2 L-Glutamate + NADP+ <=> L-Glutamine + 2-Oxoglutarate + NADPH + H+ (R00114, EC 1.4.1.13). Catalysed by glutamate synthase (NADPH) large chain: gltB (ACLOAS_09335).
- L-Serine => Pyruvate. L-Serine <=> Pyruvate + Ammonia (R00220, EC 4.3.1.19). Catalysed by threonine dehydratase: ilvA.

The pathway described above: Biosynthesis of amino acids - Bacillus sp. PVC-6B
KEGG pathway bapv01230
Class: Pathway map

This map presents a modular architecture of the biosynthesis pathways of twenty amino acids, which may be viewed as consisting of the core part and its extensions. The core part is the KEGG module for conversion of three-carbon compounds from glyceraldehyde-3P to pyruvate, together with the pathways around serine and glycine. This KEGG module is the most conserved one in the KEGG MODULE database and is found in almost all the completely sequenced genomes. The extensions are the pathways containing the reaction modules RM001, RM033, RM032, and RM002 for biosynthesis of branched-chain amino acids (left) and basic amino acids (bottom), and the pathways for biosynthesis of histidine and aromatic amino acids (top right). It is interesting to note that the so-called essential amino acids that cannot be synthesized in human and other organisms generally appear in these extensions. Furthermore, the bottom extension of basic amino acids appears to be most divergent containing multiple pathways for lysine biosynthesis and multiple gene sets for arginine biosynthesis.

## Modules complete in this genome
- Formaldehyde assimilation, ribulose monophosphate pathway (M00345)
- Isoleucine biosynthesis, threonine => 2-oxobutanoate => isoleucine (M00570)
